Cardiolipin Biosynthesis CL(16:0/20:2(11Z,14Z)/18:2(9Z,12Z)/16:0) (SMP0207059)

Organism: Homo sapiens
Category: Metabolic

Reactions among these elements:
1. Dihydroxyacetone phosphate + NADH => Glycerol 3-phosphate + NAD; enzyme: Glycerol-3-phosphate dehydrogenase [NAD(+)], cytoplasmic (GPD1)
2. LysoPA(16:0/0:0) + Eicosadienoyl-CoA => Coenzyme A + PA(16:0/20:2(11Z,14Z)); enzyme: 1-Acyl-sn-glycerol-3-phosphate acyltransferase epsilon

Proteins:
Glycerol-3-phosphate dehydrogenase [NAD(+)], cytoplasmic (GPD1, P21695); 1-Acyl-sn-glycerol-3-phosphate acyltransferase epsilon (AGPAT5, Q9NUQ2); Phosphatidate cytidylyltransferase 2 (CDS2, O95674); CDP-diacylglycerol--glycerol-3-phosphate 3-phosphatidyltransferase, mitochondrial (PGS1, Q32NB8); Phosphatidylglycerophosphatase and protein-tyrosine phosphatase 1 (PTPMT1, Q8WUK0); Cardiolipin synthase (CRLS1, Q9UJA2); Glycerol-3-phosphate acyltransferase

Genes in the diagram:
GPAM

Metabolites:
CDP-DG(18:2(9Z,12Z)/16:0); Coenzyme A; Cytidine monophosphate; Cytidine triphosphate; Dihydroxyacetone phosphate; Eicosadienoyl-CoA; Glycerol 3-phosphate; Hydrogen Ion; LysoPA(16:0/0:0); NAD; NADH; PA(16:0/20:2(11Z,14Z)); PG(16:0/16:0); Phosphate; Pyrophosphate; Water

Description:
Cardiolipin (CL) is an important component of the inner mitochondrial membrane where it constitutes about 20% of the total lipid composition. It is essential for the optimal function of numerous enzymes that are involved in mitochondrial energy metabolism (Wikipedia). Cardiolipin biosynthesis occurs mainly in the mitochondria, but there also exists an alternative synthesis route for CDP-diacylglycerol that takes place in the endoplasmic reticulum. This second route may supplement this pathway. All membrane-localized enzymes are coloured dark green in the image. First, dihydroxyacetone phosphate (or glycerone phosphate) from glycolysis is used by the cytosolic enzyme glycerol-3-phosphate dehydrogenase [NAD(+)] to synthesize sn-glycerol 3-phosphate. Second, the mitochondrial outer membrane enzyme glycerol-3-phosphate acyltransferase esterifies an acyl-group to the sn-1 position of sn-glycerol 3-phosphate to form 1-acyl-sn-glycerol 3-phosphate (lysophosphatidic acid or LPA). Third, the enzyme 1-acyl-sn-glycerol-3-phosphate acyltransferase converts LPA into phosphatidic acid (PA or 1,2-diacyl-sn-glycerol 3-phosphate) by esterifying an acyl-group to the sn-2 position of the glycerol backbone. PA is then transferred to the inner mitochondrial membrane to continue cardiolipin synthesis. Fourth, magnesium-dependent phosphatidate cytidylyltransferase catalyzes the conversion of PA into CDP-diacylglycerol. Fifth, CDP-diacylglycerol--glycerol-3-phosphate 3-phosphatidyltransferase synthesizes phosphatidylglycerophosphate (PGP). Sixth, phosphatidylglycerophosphatase and protein-tyrosine phosphatase dephosphorylates PGP to form phosphatidylglycerol (PG). Last, cardiolipin synthase catalyzes the synthesis of cardiolipin by transferring a phosphatidyl group from a second CDP-diacylglycerol to PG. It requires a divalent metal cation cofactor.

References:
PMID 16678169, PMID 21173190, PMID 22409430, PMID 18238778, PMID 24549054, PMID 7772607, PMID 14702039, PMID 17974005